AGORA2 Escherichia coli P0304816 8: Transport, periplasmatic (part 3 of 5)
Organism: Escherichia coli P0304816 8
1147 reactions.

452. Etravarine Dihydroxylated (M4, M5, M6) diffusion extracellular to periplasm
   Etravarine Dihydroxylated (M4, M5, M6) [extracellular space] <=> Etravarine Dihydroxylated (M4, M5, M6) [periplasm]

453. Dihydroxyvoriconazole Glucuronide diffusion extracellular to periplasm
   Dihydroxyvoriconazole Glucuronide [extracellular space] <=> Dihydroxyvoriconazole Glucuronide [periplasm]

454. Glucuronate transport in via proton symport Dihydroxyvoriconazole Glucuronide, periplasmatic
   Dihydroxyvoriconazole Glucuronide [periplasm] + H+ [periplasm] => Dihydroxyvoriconazole Glucuronide [cytosol] + H+ [cytosol]

455. beta-glucuronidase reaction product export Dihydroxyvoriconazole, periplasmatic
   Dihydroxyvoriconazole [cytosol] => Dihydroxyvoriconazole [periplasm]

456. Dihydroxyvoriconazole diffusion extracellular to periplasm
   Dihydroxyvoriconazole [extracellular space] <=> Dihydroxyvoriconazole [periplasm]

457. 2-deoxy-D-ribose diffusion extracellular to periplasm
   2-deoxy-D-ribose [extracellular space] <=> 2-deoxy-D-ribose [periplasm]

458. Deoxyribose transport via ABC system, periplasmatic
   ATP [cytosol] + 2-deoxy-D-ribose [periplasm] + H2O [cytosol] => ADP [cytosol] + 2-deoxy-D-ribose [cytosol] + H+ [cytosol] + phosphate [cytosol]

459. Deoxyuridine diffusion extracellular to periplasm
   Deoxyuridine [extracellular space] <=> Deoxyuridine [periplasm]

460. deoxyuridine transport in via proton symport, periplasmatic
   Deoxyuridine [periplasm] + H+ [periplasm] => Deoxyuridine [cytosol] + H+ [cytosol]

461. Dextrorphan O-Glucuronide diffusion extracellular to periplasm
   Dextrorphan O-Glucuronide [extracellular space] <=> Dextrorphan O-Glucuronide [periplasm]

462. Glucuronate transport in via proton symport Dextrorphan O-Glucuronide, periplasmatic
   Dextrorphan O-Glucuronide [periplasm] + H+ [periplasm] => Dextrorphan O-Glucuronide [cytosol] + H+ [cytosol]

463. beta-glucuronidase reaction product export Dextrorphan, periplasmatic
   Dextrorphan [cytosol] => Dextrorphan [periplasm]

464. Dextrorphan diffusion extracellular to periplasm
   Dextrorphan [extracellular space] <=> Dextrorphan [periplasm]

465. Efavirenz Glucuronide diffusion extracellular to periplasm
   Efavirenz Glucuronide [extracellular space] <=> Efavirenz Glucuronide [periplasm]

466. Glucuronate transport in via proton symport Efavirenz Glucuronide, periplasmatic
   Efavirenz Glucuronide [periplasm] + H+ [periplasm] => Efavirenz Glucuronide [cytosol] + H+ [cytosol]

467. beta-glucuronidase reaction product export Efavirenz, periplasmatic
   Efavirenz [cytosol] => Efavirenz [periplasm]

468. Efavirenz diffusion extracellular to periplasm
   Efavirenz [extracellular space] <=> Efavirenz [periplasm]

469. Eltrombopag Glucuronide (M2) diffusion extracellular to periplasm
   Eltrombopag Glucuronide (M2) [extracellular space] <=> Eltrombopag Glucuronide (M2) [periplasm]

470. Glucuronate transport in via proton symport Eltrombopag Glucuronide (M2), periplasmatic
   Eltrombopag Glucuronide (M2) [periplasm] + H+ [periplasm] => Eltrombopag Glucuronide (M2) [cytosol] + H+ [cytosol]

471. Eltrombopag M3 (Glucuronide Conjugate) diffusion extracellular to periplasm
   Eltrombopag M3 (Glucuronide Conjugate) [extracellular space] <=> Eltrombopag M3 (Glucuronide Conjugate) [periplasm]

472. Glucuronate transport in via proton symport Eltrombopag M3 (Glucuronide Conjugate), periplasmatic
   Eltrombopag M3 (Glucuronide Conjugate) [periplasm] + H+ [periplasm] => Eltrombopag M3 (Glucuronide Conjugate) [cytosol] + H+ [cytosol]

473. Eltrombopag M4 (Glucuronide Conjugate) diffusion extracellular to periplasm
   Eltrombopag M4 (Glucuronide Conjugate) [extracellular space] <=> Eltrombopag M4 (Glucuronide Conjugate) [periplasm]

474. Glucuronate transport in via proton symport Eltrombopag M4 (Glucuronide Conjugate), periplasmatic
   Eltrombopag M4 (Glucuronide Conjugate) [periplasm] + H+ [periplasm] => Eltrombopag M4 (Glucuronide Conjugate) [cytosol] + H+ [cytosol]

475. beta-glucuronidase reaction product export Eltrombopag, periplasmatic
   Eltrombopag [cytosol] => Eltrombopag [periplasm]

476. Eltrombopag diffusion extracellular to periplasm
   Eltrombopag [extracellular space] <=> Eltrombopag [periplasm]

477. 17beta-estradiol 3-glucosiduronic acid diffusion extracellular to periplasm
   17beta-estradiol 3-glucosiduronic acid [extracellular space] <=> 17beta-estradiol 3-glucosiduronic acid [periplasm]

478. Glucuronate transport in via proton symport estradiol-17-glucuronide, periplasmatic
   17beta-estradiol 3-glucosiduronic acid [periplasm] + H+ [periplasm] => 17beta-estradiol 3-glucosiduronic acid [cytosol] + H+ [cytosol]

479. beta-glucuronidase reaction product export estradiol, periplasmatic
   Estradiol c [cytosol] => Estradiol c [periplasm]

480. estradiol diffusion extracellular to periplasm
   Estradiol c [extracellular space] <=> Estradiol c [periplasm]

481. 16-Glucuronide-estriol diffusion extracellular to periplasm
   16-Glucuronide-estriol [extracellular space] <=> 16-Glucuronide-estriol [periplasm]

482. Glucuronate transport in via proton symport estriol-16-glucuronide, periplasmatic
   16-Glucuronide-estriol [periplasm] + H+ [periplasm] => 16-Glucuronide-estriol [cytosol] + H+ [cytosol]

483. beta-glucuronidase reaction product export estriol, periplasmatic
   Estriol c [cytosol] => Estriol c [periplasm]

484. estriol diffusion extracellular to periplasm
   Estriol c [extracellular space] <=> Estriol c [periplasm]

485. estrone 3-glucosiduronic acid diffusion extracellular to periplasm
   estrone 3-glucosiduronic acid [extracellular space] <=> estrone 3-glucosiduronic acid [periplasm]

486. Glucuronate transport in via proton symport Estrone-3-glucuronide, periplasmatic
   estrone 3-glucosiduronic acid [periplasm] + H+ [periplasm] => estrone 3-glucosiduronic acid [cytosol] + H+ [cytosol]

487. estrone diffusion extracellular to periplasm
   Estrone cytosol [extracellular space] <=> Estrone cytosol [periplasm]

488. beta-glucuronidase reaction product export estrone, periplasmatic
   Estrone cytosol [cytosol] => Estrone cytosol [periplasm]

489. etha[c] diffusion extracellular to periplasm
   Ethanolamine [extracellular space] <=> Ethanolamine [periplasm]

490. Ethanolamine transport in via proton symport, periplasmatic
   Ethanolamine [periplasm] + H+ [periplasm] => Ethanolamine [cytosol] + H+ [cytosol]

491. ethanesulfonate diffusion extracellular to periplasm
   ethanesulfonate [extracellular space] <=> ethanesulfonate [periplasm]

492. ethanesulfonate transport via ABC system, periplasmatic
   ATP [cytosol] + ethanesulfonate [periplasm] + H2O [cytosol] => ADP [cytosol] + ethanesulfonate [cytosol] + H+ [cytosol] + phosphate [cytosol]

493. ethanol diffusion extracellular to periplasm
   Ethanol [extracellular space] <=> Ethanol [periplasm]

494. ethanol reversible transport via proton symport, periplasmatic
   Ethanol [periplasm] + H+ [periplasm] <=> Ethanol [cytosol] + H+ [cytosol]

495. Ezetimibe Glucuronide diffusion extracellular to periplasm
   Ezetimibe Glucuronide [extracellular space] <=> Ezetimibe Glucuronide [periplasm]

496. Glucuronate transport in via proton symport Ezetimibe Glucuronide, periplasmatic
   Ezetimibe Glucuronide [periplasm] + H+ [periplasm] => Ezetimibe Glucuronide [cytosol] + H+ [cytosol]

497. beta-glucuronidase reaction product export Ezetimibe, periplasmatic
   Ezetimibe [cytosol] => Ezetimibe [periplasm]

498. Ezetimibe diffusion extracellular to periplasm
   Ezetimibe [extracellular space] <=> Ezetimibe [periplasm]

499. formaldehyde diffusion extracellular to periplasm
   formaldehyde [extracellular space] <=> formaldehyde [periplasm]

500. Free Diffusion, periplasmatic
   formaldehyde [periplasm] <=> formaldehyde [cytosol]

501. 5-Fluorocytosine diffusion extracellular to periplasm
   5-Fluorocytosine [extracellular space] <=> 5-Fluorocytosine [periplasm]

502. 5-fluorocytosine transport via Faciliated Diffusion, periplasmatic
   5-Fluorocytosine [periplasm] <=> 5-Fluorocytosine [cytosol]

503. Fe2+ diffusion extracellular to periplasm
   Fe2+ [extracellular space] <=> Fe2+ [periplasm]

504. iron (II) transport via ABC system, periplasmatic
   ATP [cytosol] + Fe2+ [periplasm] + H2O [cytosol] => ADP [cytosol] + Fe2+ [cytosol] + H+ [cytosol] + phosphate [cytosol]

505. Fe3+ diffusion extracellular to periplasm
   Fe3+ [extracellular space] <=> Fe3+ [periplasm]

506. iron (III) transport via ABC system, periplasmatic, EC 3.6.3.30
   ATP [cytosol] + Fe3+ [periplasm] + H2O [cytosol] => ADP [cytosol] + Fe3+ [cytosol] + H+ [cytosol] + phosphate [cytosol]

507. iron III transport, periplasmatic
   Fe3+ [periplasm] => Fe3+ [cytosol]

508. Ferrichrome diffusion extracellular to periplasm
   Ferrichrome [extracellular space] <=> Ferrichrome [periplasm]

509. Ferrichrome transport via ABC module, periplasmatic, EC 3.6.3.34
   ATP [cytosol] + Ferrichrome [periplasm] + H2O [cytosol] => ADP [cytosol] + Ferrichrome [cytosol] + H+ [cytosol] + phosphate [cytosol]

510. Folate secretion, periplasmatic
   Folate [cytosol] => Folate [periplasm]

511. Folate diffusion extracellular to periplasm
   Folate [extracellular space] <=> Folate [periplasm]

512. Formate diffusion extracellular to periplasm
   Formate [extracellular space] <=> Formate [periplasm]

513. formate transport in via proton symport, periplasmatic
   Formate [periplasm] + H+ [periplasm] <=> Formate [cytosol] + H+ [cytosol]

514. D-Fructuronate diffusion extracellular to periplasm
   D-Fructuronate [extracellular space] <=> D-Fructuronate [periplasm]

515. D-fructuronate transport via proton symport, reversible, periplasmatic
   D-Fructuronate [periplasm] + H+ [periplasm] <=> D-Fructuronate [cytosol] + H+ [cytosol]

516. D-Fructose diffusion extracellular to periplasm
   D-Fructose [extracellular space] <=> D-Fructose [periplasm]

517. D-fructose transport via PEP:Pyr PTS, periplasmatic
   D-Fructose [periplasm] + Phosphoenolpyruvate [cytosol] => D-Fructose 1-phosphate [cytosol] + Pyruvate [cytosol]

518. L-Fucose 1-phosphate diffusion extracellular to periplasm
   L-Fucose 1-phosphate [extracellular space] <=> L-Fucose 1-phosphate [periplasm]

519. Fucose 1-phosphate transport via phosphate antiport, periplasmatic
   L-Fucose 1-phosphate [periplasm] + 2 phosphate [cytosol] <=> L-Fucose 1-phosphate [cytosol] + 2 phosphate [periplasm]

520. Fumarate diffusion extracellular to periplasm
   Fumarate [extracellular space] <=> Fumarate [periplasm]

521. Fumarate transport via proton symport (2 H), periplasmatic
   Fumarate [periplasm] + 2 H+ [periplasm] => Fumarate [cytosol] + 2 H+ [cytosol]

522. Fumarate transport via diffusion, periplasmatic
   Fumarate [cytosol] <=> Fumarate [periplasm]

523. fumarate irreversible transport via symport, periplasmatic
   Fumarate [periplasm] + H+ [periplasm] => Fumarate [cytosol] + H+ [cytosol]

524. fluvstatin-glucuronide diffusion extracellular to periplasm
   fluvstatin-glucuronide [extracellular space] <=> fluvstatin-glucuronide [periplasm]

525. Glucuronate transport in via proton symport fluvstatin-glucuronide, periplasmatic
   fluvstatin-glucuronide [periplasm] + H+ [periplasm] => fluvstatin-glucuronide [cytosol] + H+ [cytosol]

526. des-isopropyl-dihydro-fluvastatin-tetranor-glucuronide diffusion extracellular to periplasm
   des-isopropyl-dihydro-fluvastatin-tetranor-glucuronide [extracellular space] <=> des-isopropyl-dihydro-fluvastatin-tetranor-glucuronide [periplasm]

527. Glucuronate transport in via proton symport des-isopropyl-dihydro-fluvastatin-tetranor-glucuronide, periplasmatic
   des-isopropyl-dihydro-fluvastatin-tetranor-glucuronide [periplasm] + H+ [periplasm] => des-isopropyl-dihydro-fluvastatin-tetranor-glucuronide [cytosol] + H+ [cytosol]

528. beta-glucuronidase reaction product export des-isopropyl-dihydro-fluvastatin-tetranor, periplasmatic
   des-isopropyl-dihydro-fluvastatin-tetranor [cytosol] => des-isopropyl-dihydro-fluvastatin-tetranor [periplasm]

529. des-isopropyl-dihydro-fluvastatin-tetranor diffusion extracellular to periplasm
   des-isopropyl-dihydro-fluvastatin-tetranor [extracellular space] <=> des-isopropyl-dihydro-fluvastatin-tetranor [periplasm]

530. beta-glucuronidase reaction product export fluvastatin, periplasmatic
   fluvastatin [cytosol] => fluvastatin [periplasm]

531. fluvastatin diffusion extracellular to periplasm
   fluvastatin [extracellular space] <=> fluvastatin [periplasm]

532. D-Glucose 6-phosphate diffusion extracellular to periplasm
   D-Glucose 6-phosphate [extracellular space] <=> D-Glucose 6-phosphate [periplasm]

533. Glucose-6-phosphate transport via phosphate antiport, periplasmatic
   D-Glucose 6-phosphate [periplasm] + 2 phosphate [cytosol] => D-Glucose 6-phosphate [cytosol] + 2 phosphate [periplasm]

534. D-Galactonate diffusion extracellular to periplasm
   D-Galactonate [extracellular space] <=> D-Galactonate [periplasm]

535. D-galactonate transport via proton symport, reversible, periplasmatic
   D-Galactonate [periplasm] + H+ [periplasm] <=> D-Galactonate [cytosol] + H+ [cytosol]

536. D-Galactarate diffusion extracellular to periplasm
   D-Galactarate [extracellular space] <=> D-Galactarate [periplasm]

537. galactarate transport in via proton symport, periplasmatic
   D-Galactarate [periplasm] + H+ [periplasm] <=> D-Galactarate [cytosol] + H+ [cytosol]

538. galactitol diffusion extracellular to periplasm
   galactitol [extracellular space] <=> galactitol [periplasm]

539. Galactitol transport via PEP:Pyr PTS, periplasmatic
   galactitol [periplasm] + Phosphoenolpyruvate [cytosol] => Galactitol 1-phosphate [cytosol] + Pyruvate [cytosol]

540. galacturonate transport in via proton symport, periplasmatic
   D-Galacturonate [cytosol] + H+ [cytosol] <=> D-Galacturonate [periplasm] + H+ [periplasm]

541. D-Galacturonate diffusion extracellular to periplasm
   D-Galacturonate [extracellular space] <=> D-Galacturonate [periplasm]

542. D-Galactose diffusion extracellular to periplasm
   D-Galactose [extracellular space] <=> D-Galactose [periplasm]

543. D-galactose transport via ABC system, periplasmatic, EC 3.6.3.17
   ATP [cytosol] + D-Galactose [periplasm] + H2O [cytosol] => ADP [cytosol] + D-Galactose [cytosol] + H+ [cytosol] + phosphate [cytosol]

544. Galactose Transport (Uniport), periplasmatic
   D-Galactose [periplasm] <=> D-Galactose [cytosol]

545. D-Galactose Transport via Proton Symport, periplasmatic
   D-Galactose [periplasm] + 2 H+ [periplasm] => D-Galactose [cytosol] + 2 H+ [cytosol]

546. D-Glucosamine diffusion extracellular to periplasm
   D-Glucosamine [extracellular space] <=> D-Glucosamine [periplasm]

547. D-glucosamine transport via PEP:Pyr PTS, periplasmatic
   D-Glucosamine [periplasm] + Phosphoenolpyruvate [cytosol] => D-Glucosamine 6-phosphate [cytosol] + Pyruvate [cytosol]

548. gamma-butyrobetaine transport, periplasmatic
   gamma-butyrobetaine [cytosol] => gamma-butyrobetaine [periplasm]

549. glucuronide-conjugate of 3-methoxy-acetaminophen diffusion extracellular to periplasm
   glucuronide-conjugate of 3-methoxy-acetaminophen [extracellular space] <=> glucuronide-conjugate of 3-methoxy-acetaminophen [periplasm]

550. Glucuronate transport in via proton symport glucuronide-conjugate of 3-methoxy-acetaminophen, periplasmatic
   glucuronide-conjugate of 3-methoxy-acetaminophen [periplasm] + H+ [periplasm] => glucuronide-conjugate of 3-methoxy-acetaminophen [cytosol] + H+ [cytosol]

551. D-gluconate diffusion extracellular to periplasm
   D-gluconate [extracellular space] <=> D-gluconate [periplasm]

552. D-gluconate transport via proton symport, reversible, periplasmatic
   D-gluconate [periplasm] + H+ [periplasm] <=> D-gluconate [cytosol] + H+ [cytosol]

553. D-glucarate(2-) diffusion extracellular to periplasm
   D-glucarate(2-) [extracellular space] <=> D-glucarate(2-) [periplasm]

554. glucarate transport in via proton symport, periplasmatic
   D-glucarate(2-) [periplasm] + H+ [periplasm] <=> D-glucarate(2-) [cytosol] + H+ [cytosol]

555. D-glucuronate diffusion extracellular to periplasm
   D-glucuronate [extracellular space] <=> D-glucuronate [periplasm]

556. glucuronate transport in via proton symport, periplasmatic
   D-glucuronate [periplasm] + H+ [periplasm] <=> D-glucuronate [cytosol] + H+ [cytosol]

557. D-glucose diffusion extracellular to periplasm
   D-glucose [extracellular space] <=> D-glucose [periplasm]

558. D-glucose transport via ABC system, periplasmatic, EC 3.6.3.17
   ATP [cytosol] + D-glucose [periplasm] + H2O [cytosol] => ADP [cytosol] + D-glucose [cytosol] + H+ [cytosol] + phosphate [cytosol]

559. D-glucose transport via PEP:Pyr PTS, periplasmatic
   D-glucose [periplasm] + Phosphoenolpyruvate [cytosol] => D-Glucose 6-phosphate [cytosol] + Pyruvate [cytosol]

560. L-glutamine diffusion extracellular to periplasm
   L-glutamine [extracellular space] <=> L-glutamine [periplasm]

561. L-glutamine transport via ABC system, periplasmatic, EC 3.6.3.21
   ATP [cytosol] + L-glutamine [periplasm] + H2O [cytosol] => ADP [cytosol] + L-glutamine [cytosol] + H+ [cytosol] + phosphate [cytosol]

562. L-glutamine reversible transport via proton symport, periplasmatic
   L-glutamine [periplasm] + H+ [periplasm] <=> L-glutamine [cytosol] + H+ [cytosol]

563. Galantamine Glucuronide diffusion extracellular to periplasm
   Galantamine Glucuronide [extracellular space] <=> Galantamine Glucuronide [periplasm]

564. Glucuronate transport in via proton symport Galantamine Glucuronide, periplasmatic
   Galantamine Glucuronide [periplasm] + H+ [periplasm] => Galantamine Glucuronide [cytosol] + H+ [cytosol]

565. beta-glucuronidase reaction product export Galantamine, periplasmatic
   Galantamine [cytosol] => Galantamine [periplasm]

566. Galantamine diffusion extracellular to periplasm
   Galantamine [extracellular space] <=> Galantamine [periplasm]

567. L-glutamate diffusion extracellular to periplasm
   L-glutamate [extracellular space] <=> L-glutamate [periplasm]

568. L-glutamate transport via ABC system, periplasmatic, EC 3.6.3.21
   ATP [cytosol] + L-glutamate [periplasm] + H2O [cytosol] => ADP [cytosol] + L-glutamate [cytosol] + H+ [cytosol] + phosphate [cytosol]

569. L-glutamate transport in via proton symport, periplasmatic
   L-glutamate [periplasm] + H+ [periplasm] => L-glutamate [cytosol] + H+ [cytosol]

570. Major Facilitator (Mfs) Tcdb:2.A.18.6.3, periplasmatic
   L-glutamate [periplasm] + Sodium [periplasm] => L-glutamate [cytosol] + Sodium [cytosol]

571. Glycyl-L-asparagine diffusion extracellular to periplasm
   Glycyl-L-asparagine [extracellular space] <=> Glycyl-L-asparagine [periplasm]

572. Glycyl-L-asparagine transport via ABC system, periplasmatic
   ATP [cytosol] + Glycyl-L-asparagine [periplasm] + H2O [cytosol] => ADP [cytosol] + Glycyl-L-asparagine [cytosol] + H+ [cytosol] + phosphate [cytosol]

573. Glycyl-L-aspartate diffusion extracellular to periplasm
   Glycyl-L-aspartate [extracellular space] <=> Glycyl-L-aspartate [periplasm]

574. Glycyl-L-aspartate transport via ABC system, periplasmatic
   ATP [cytosol] + Glycyl-L-aspartate [periplasm] + H2O [cytosol] => ADP [cytosol] + Glycyl-L-aspartate [cytosol] + H+ [cytosol] + phosphate [cytosol]

575. glycine betaine diffusion extracellular to periplasm
   glycine betaine [extracellular space] <=> glycine betaine [periplasm]

576. Glycine betaine transport via ABC system, periplasmatic
   ATP [cytosol] + glycine betaine [periplasm] + H2O [cytosol] => ADP [cytosol] + glycine betaine [cytosol] + H+ [cytosol] + phosphate [cytosol]

577. Glycine betaine transport via proton symport, reversible, periplasmatic
   glycine betaine [periplasm] + H+ [periplasm] <=> glycine betaine [cytosol] + H+ [cytosol]

578. Glycerol 3-phosphate diffusion extracellular to periplasm
   Glycerol 3-phosphate [extracellular space] <=> Glycerol 3-phosphate [periplasm]

579. sn-Glycerol 3-phosphate transport via ABC system, periplasmatic, EC 3.6.3.20
   ATP [cytosol] + Glycerol 3-phosphate [periplasm] + H2O [cytosol] => ADP [cytosol] + Glycerol 3-phosphate [cytosol] + H+ [cytosol] + phosphate [cytosol]

580. glycerol-3-phosphate transport in via proton symport irreversible, periplasmatic
   Glycerol 3-phosphate [periplasm] + H+ [periplasm] => Glycerol 3-phosphate [cytosol] + H+ [cytosol]

581. glycolate diffusion extracellular to periplasm
   glycolate [extracellular space] <=> glycolate [periplasm]

582. glycolate transport via proton symport, reversible, periplasmatic
   glycolate [periplasm] + H+ [periplasm] <=> glycolate [cytosol] + H+ [cytosol]

583. Gly-Cys diffusion extracellular to periplasm
   Gly-Cys [extracellular space] <=> Gly-Cys [periplasm]

584. Gly-Cys ABC transporter, periplasmatic
   ATP [cytosol] + Gly-Cys [periplasm] + H2O [cytosol] => ADP [cytosol] + Gly-Cys [cytosol] + H+ [cytosol] + phosphate [cytosol]

585. Glycerol diffusion extracellular to periplasm
   Glycerol [extracellular space] <=> Glycerol [periplasm]

586. Glycerol Transport via Channel, periplasmatic
   Glycerol [cytosol] <=> Glycerol [periplasm]

587. Glycyl-L-glutamine diffusion extracellular to periplasm
   Glycyl-L-glutamine [extracellular space] <=> Glycyl-L-glutamine [periplasm]

588. Glycyl-L-glutamine transport via ABC system, periplasmatic
   ATP [cytosol] + Glycyl-L-glutamine [periplasm] + H2O [cytosol] => ADP [cytosol] + Glycyl-L-glutamine [cytosol] + H+ [cytosol] + phosphate [cytosol]

589. Glycyl-L-glutamate diffusion extracellular to periplasm
   Glycyl-L-glutamate [extracellular space] <=> Glycyl-L-glutamate [periplasm]

590. Glycyl-L-glutamate transport via ABC system, periplasmatic
   ATP [cytosol] + Glycyl-L-glutamate [periplasm] + H2O [cytosol] => ADP [cytosol] + Glycyl-L-glutamate [cytosol] + H+ [cytosol] + phosphate [cytosol]

591. Glycylleucine diffusion extracellular to periplasm
   Glycylleucine [extracellular space] <=> Glycylleucine [periplasm]

592. Transport of Glycylleucine by the Apical Pept1 Amino Acid Transporters, periplasmatic
   Glycylleucine [periplasm] + H+ [periplasm] => Glycylleucine [cytosol] + H+ [cytosol]

593. Glycyl-L-methionine diffusion extracellular to periplasm
   Glycyl-L-methionine [extracellular space] <=> Glycyl-L-methionine [periplasm]

594. Glycyl-L-methionine transport via ABC system, periplasmatic
   ATP [cytosol] + Glycyl-L-methionine [periplasm] + H2O [cytosol] => ADP [cytosol] + Glycyl-L-methionine [cytosol] + H+ [cytosol] + phosphate [cytosol]

595. Glycylphenylalanine diffusion extracellular to periplasm
   Glycylphenylalanine [extracellular space] <=> Glycylphenylalanine [periplasm]

596. Glycyl-L-phenylalanine transport via ABC system, periplasmatic
   ATP [cytosol] + Glycylphenylalanine [periplasm] + H2O [cytosol] => ADP [cytosol] + Glycylphenylalanine [cytosol] + H+ [cytosol] + phosphate [cytosol]

597. Glycylproline diffusion extracellular to periplasm
   Glycylproline [extracellular space] <=> Glycylproline [periplasm]

598. Glycyl-L-proline transport via ABC system, periplasmatic
   ATP [cytosol] + Glycylproline [periplasm] + H2O [cytosol] => ADP [cytosol] + Glycylproline [cytosol] + H+ [cytosol] + phosphate [cytosol]

599. Glycyl-L-tyrosine diffusion extracellular to periplasm
   Glycyl-L-tyrosine [extracellular space] <=> Glycyl-L-tyrosine [periplasm]

600. Glycyl-L-tyrosine transport via ABC system, periplasmatic
   ATP [cytosol] + Glycyl-L-tyrosine [periplasm] + H2O [cytosol] => ADP [cytosol] + Glycyl-L-tyrosine [cytosol] + H+ [cytosol] + phosphate [cytosol]

601. Glycine diffusion extracellular to periplasm
   Glycine [extracellular space] <=> Glycine [periplasm]

602. Glycine Reversible Transport via Proton Symport, periplasmatic
   Glycine [periplasm] + H+ [periplasm] <=> Glycine [cytosol] + H+ [cytosol]

603. Gemfibrozil 1-O-Beta-Glucuronide diffusion extracellular to periplasm
   Gemfibrozil 1-O-Beta-Glucuronide [extracellular space] <=> Gemfibrozil 1-O-Beta-Glucuronide [periplasm]

604. Glucuronate transport in via proton symport Gemfibrozil 1-O-Beta-Glucuronide, periplasmatic
   Gemfibrozil 1-O-Beta-Glucuronide [periplasm] + H+ [periplasm] => Gemfibrozil 1-O-Beta-Glucuronide [cytosol] + H+ [cytosol]

605. M3 Glucuronide diffusion extracellular to periplasm
   M3 Glucuronide [extracellular space] <=> M3 Glucuronide [periplasm]

606. Glucuronate transport in via proton symport M3 Glucuronide, periplasmatic
   M3 Glucuronide [periplasm] + H+ [periplasm] => M3 Glucuronide [cytosol] + H+ [cytosol]

607. beta-glucuronidase reaction product export Gemfibrozil M3 (Benzoic Acid Metabolite), periplasmatic
   Gemfibrozil M3 (Benzoic Acid Metabolite) [cytosol] => Gemfibrozil M3 (Benzoic Acid Metabolite) [periplasm]

608. Gemfibrozil M3 (Benzoic Acid Metabolite) diffusion extracellular to periplasm
   Gemfibrozil M3 (Benzoic Acid Metabolite) [extracellular space] <=> Gemfibrozil M3 (Benzoic Acid Metabolite) [periplasm]

609. M2 Glucuronide diffusion extracellular to periplasm
   M2 Glucuronide [extracellular space] <=> M2 Glucuronide [periplasm]

610. Glucuronate transport in via proton symport M2 Glucuronide, periplasmatic
   M2 Glucuronide [periplasm] + H+ [periplasm] => M2 Glucuronide [cytosol] + H+ [cytosol]

611. beta-glucuronidase reaction product export Gemfibrozil M2 (Benzyl Alcohol Metabolite), periplasmatic
   Gemfibrozil M2 (Benzyl Alcohol Metabolite) [cytosol] => Gemfibrozil M2 (Benzyl Alcohol Metabolite) [periplasm]

612. Gemfibrozil M2 (Benzyl Alcohol Metabolite) diffusion extracellular to periplasm
   Gemfibrozil M2 (Benzyl Alcohol Metabolite) [extracellular space] <=> Gemfibrozil M2 (Benzyl Alcohol Metabolite) [periplasm]

613. M1 Glucuronide diffusion extracellular to periplasm
   M1 Glucuronide [extracellular space] <=> M1 Glucuronide [periplasm]

614. Glucuronate transport in via proton symport M1 Glucuronide, periplasmatic
   M1 Glucuronide [periplasm] + H+ [periplasm] => M1 Glucuronide [cytosol] + H+ [cytosol]

615. beta-glucuronidase reaction product export Gemfibrozil M1 (4-Ring Hydroxylated Metabolite), periplasmatic
   Gemfibrozil M1 (4-Ring Hydroxylated Metabolite) [cytosol] => Gemfibrozil M1 (4-Ring Hydroxylated Metabolite) [periplasm]

616. Gemfibrozil M1 (4-Ring Hydroxylated Metabolite) diffusion extracellular to periplasm
   Gemfibrozil M1 (4-Ring Hydroxylated Metabolite) [extracellular space] <=> Gemfibrozil M1 (4-Ring Hydroxylated Metabolite) [periplasm]

617. beta-glucuronidase reaction product export Gemfibrozil, periplasmatic
   Gemfibrozil [cytosol] => Gemfibrozil [periplasm]

618. Gemfibrozil diffusion extracellular to periplasm
   Gemfibrozil [extracellular space] <=> Gemfibrozil [periplasm]

619. Guanosine diffusion extracellular to periplasm
   Guanosine [extracellular space] <=> Guanosine [periplasm]

620. Guanosine Transport in via Proton Symport Reversible, periplasmatic
   Guanosine [periplasm] + H+ [periplasm] <=> Guanosine [cytosol] + H+ [cytosol]

621. glucuronide-thiomethyl-acetaminophen conjugate diffusion extracellular to periplasm
   glucuronide-thiomethyl-acetaminophen conjugate [extracellular space] <=> glucuronide-thiomethyl-acetaminophen conjugate [periplasm]

622. Glucuronate transport in via proton symport glucuronide-thiomethyl-acetaminophen conjugate, periplasmatic
   glucuronide-thiomethyl-acetaminophen conjugate [periplasm] + H+ [periplasm] => glucuronide-thiomethyl-acetaminophen conjugate [cytosol] + H+ [cytosol]

623. Water diffusion extracellular to periplasm
   H2O [extracellular space] <=> H2O [periplasm]

624. H2O Transport via Diffusion, periplasmatic
   H2O [periplasm] <=> H2O [cytosol]

625. hydrogen transport, periplasmatic
   Hydrogen [cytosol] <=> Hydrogen [periplasm]

626. Hydrogen diffusion extracellular to periplasm
   Hydrogen [extracellular space] <=> Hydrogen [periplasm]

627. Hexadecanoate (n-C16:0) diffusion extracellular to periplasm
   Hexadecanoate (n-C16:0) [extracellular space] <=> Hexadecanoate (n-C16:0) [periplasm]

628. Hexadecanoate transport via proton symport, periplasmatic
   H+ [periplasm] + Hexadecanoate (n-C16:0) [periplasm] => H+ [cytosol] + Hexadecanoate (n-C16:0) [cytosol]

629. hexanesulfonate diffusion extracellular to periplasm
   hexanesulfonate [extracellular space] <=> hexanesulfonate [periplasm]

630. hexanesulfonate transport via ABC system, periplasmatic
   ATP [cytosol] + H2O [cytosol] + hexanesulfonate [periplasm] => ADP [cytosol] + H+ [cytosol] + hexanesulfonate [cytosol] + phosphate [cytosol]

631. Mercury (Hg+2) ABC transporter, periplasmatic
   ATP [cytosol] + H2O [cytosol] + Hg2+ [cytosol] => ADP [cytosol] + H+ [cytosol] + Hg2+ [periplasm] + phosphate [cytosol]

632. Hg2+ diffusion extracellular to periplasm
   Hg2+ [extracellular space] <=> Hg2+ [periplasm]

633. L-histidine diffusion extracellular to periplasm
   L-histidine [extracellular space] <=> L-histidine [periplasm]

634. Transport of L-Histidine by Y+ Transporter, periplasmatic
   L-histidine [cytosol] <=> L-histidine [periplasm]

635. L-histidine transport via ABC system, periplasmatic, EC 3.6.3.21
   ATP [cytosol] + H2O [cytosol] + L-histidine [periplasm] => ADP [cytosol] + H+ [cytosol] + L-histidine [cytosol] + phosphate [cytosol]

636. L histidine transport in via proton symport, periplasmatic
   H+ [periplasm] + L-histidine [periplasm] => H+ [cytosol] + L-histidine [cytosol]

637. Hesperetin 3,7-Diglucuronide diffusion extracellular to periplasm
   Hesperetin 3,7-Diglucuronide [extracellular space] <=> Hesperetin 3,7-Diglucuronide [periplasm]

638. Glucuronate transport in via proton symport Hesperetin 3 7-Diglucuronide, periplasmatic
   H+ [periplasm] + Hesperetin 3,7-Diglucuronide [periplasm] => H+ [cytosol] + Hesperetin 3,7-Diglucuronide [cytosol]

639. Hesperetin 3-O-Glucuronide 7-Sulfate diffusion extracellular to periplasm
   Hesperetin 3-O-Glucuronide 7-Sulfate [extracellular space] <=> Hesperetin 3-O-Glucuronide 7-Sulfate [periplasm]

640. Glucuronate transport in via proton symport Hesperetin 3-O-Glucuronide 7-Sulfate, periplasmatic
   H+ [periplasm] + Hesperetin 3-O-Glucuronide 7-Sulfate [periplasm] => H+ [cytosol] + Hesperetin 3-O-Glucuronide 7-Sulfate [cytosol]

641. Hesperetin 3-O-Glucuronide (Aglycone Of Hesperidin) diffusion extracellular to periplasm
   Hesperetin 3-O-Glucuronide (Aglycone Of Hesperidin) [extracellular space] <=> Hesperetin 3-O-Glucuronide (Aglycone Of Hesperidin) [periplasm]

642. Glucuronate transport in via proton symport Hesperetin 3-O-Glucuronide (Aglycone Of Hesperidin), periplasmatic
   H+ [periplasm] + Hesperetin 3-O-Glucuronide (Aglycone Of Hesperidin) [periplasm] => H+ [cytosol] + Hesperetin 3-O-Glucuronide (Aglycone Of Hesperidin) [cytosol]

643. beta-glucuronidase reaction product export Hesperetin 3-O-Glucuronide (Aglycone Of Hesperidin), periplasmatic
   Hesperetin 3-O-Glucuronide (Aglycone Of Hesperidin) [cytosol] => Hesperetin 3-O-Glucuronide (Aglycone Of Hesperidin) [periplasm]

644. beta-glucuronidase reaction product export Hesperetin 3-O-Sulfate, periplasmatic
   Hesperetin 3-O-Sulfate [cytosol] => Hesperetin 3-O-Sulfate [periplasm]

645. Hesperetin 3-O-Sulfate diffusion extracellular to periplasm
   Hesperetin 3-O-Sulfate [extracellular space] <=> Hesperetin 3-O-Sulfate [periplasm]

646. Hesperetin 7-O-Glucuronide 3-Sulfate diffusion extracellular to periplasm
   Hesperetin 7-O-Glucuronide 3-Sulfate [extracellular space] <=> Hesperetin 7-O-Glucuronide 3-Sulfate [periplasm]

647. Glucuronate transport in via proton symport Hesperetin 7-O-Glucuronide 3-Sulfate, periplasmatic
   H+ [periplasm] + Hesperetin 7-O-Glucuronide 3-Sulfate [periplasm] => H+ [cytosol] + Hesperetin 7-O-Glucuronide 3-Sulfate [cytosol]

648. Hesperetin 7-O-Glucuronide (Aglycone Of Hesperidin) diffusion extracellular to periplasm
   Hesperetin 7-O-Glucuronide (Aglycone Of Hesperidin) [extracellular space] <=> Hesperetin 7-O-Glucuronide (Aglycone Of Hesperidin) [periplasm]

649. Glucuronate transport in via proton symport Hesperetin 7-O-Glucuronide (Aglycone Of Hesperidin), periplasmatic
   H+ [periplasm] + Hesperetin 7-O-Glucuronide (Aglycone Of Hesperidin) [periplasm] => H+ [cytosol] + Hesperetin 7-O-Glucuronide (Aglycone Of Hesperidin) [cytosol]

650. beta-glucuronidase reaction product export Hesperetin 7-O-Glucuronide (Aglycone Of Hesperidin), periplasmatic
   Hesperetin 7-O-Glucuronide (Aglycone Of Hesperidin) [cytosol] => Hesperetin 7-O-Glucuronide (Aglycone Of Hesperidin) [periplasm]

651. beta-glucuronidase reaction product export Hesperetin 7-O-Sulfate, periplasmatic
   Hesperetin 7-O-Sulfate [cytosol] => Hesperetin 7-O-Sulfate [periplasm]

652. Hesperetin 7-O-Sulfate diffusion extracellular to periplasm
   Hesperetin 7-O-Sulfate [extracellular space] <=> Hesperetin 7-O-Sulfate [periplasm]

653. beta-glucuronidase reaction product export Hesperetin, periplasmatic
   Hesperetin [cytosol] => Hesperetin [periplasm]

654. Hesperetin diffusion extracellular to periplasm
   Hesperetin [extracellular space] <=> Hesperetin [periplasm]

655. Hypoxanthine diffusion extracellular to periplasm
   Hypoxanthine [extracellular space] <=> Hypoxanthine [periplasm]

656. Hypoxanthine transport irreversible, periplasmatic
   Hypoxanthine [periplasm] => Hypoxanthine [cytosol]

657. proton diffusion extracellular to periplasm
   H+ [extracellular space] <=> H+ [periplasm]

658. ibuprofen acyl glucuronide diffusion extracellular to periplasm
   ibuprofen acyl glucuronide [extracellular space] <=> ibuprofen acyl glucuronide [periplasm]

659. Glucuronate transport in via proton symport ibuprofen acyl glucuronide, periplasmatic
   H+ [periplasm] + ibuprofen acyl glucuronide [periplasm] => H+ [cytosol] + ibuprofen acyl glucuronide [cytosol]

660. beta-glucuronidase reaction product export ibuprofen-S, periplasmatic
   ibuprofen-S [cytosol] => ibuprofen-S [periplasm]

661. ibuprofen-S diffusion extracellular to periplasm
   ibuprofen-S [extracellular space] <=> ibuprofen-S [periplasm]

662. L-Idonate diffusion extracellular to periplasm
   L-Idonate [extracellular space] <=> L-Idonate [periplasm]

663. L-idonate transport via proton symport, reversible, periplasmatic, EC 3.6.3
   H+ [periplasm] + L-Idonate [periplasm] <=> H+ [cytosol] + L-Idonate [cytosol]

664. L-isoleucine diffusion extracellular to periplasm
   L-isoleucine [extracellular space] <=> L-isoleucine [periplasm]

665. L-isoleucine transport via ABC system, periplasmatic
   ATP [cytosol] + H2O [cytosol] + L-isoleucine [periplasm] => ADP [cytosol] + H+ [cytosol] + L-isoleucine [cytosol] + phosphate [cytosol]

666. L-isoleucine reversible transport via proton symport, periplasmatic
   H+ [periplasm] + L-isoleucine [periplasm] <=> H+ [cytosol] + L-isoleucine [cytosol]

667. Transport of L-Isoleucine  via Sodium Symport, periplasmatic
   L-isoleucine [periplasm] + Sodium [periplasm] => L-isoleucine [cytosol] + Sodium [cytosol]

668. Indomethacin Glucuronide diffusion extracellular to periplasm
   Indomethacin Glucuronide [extracellular space] <=> Indomethacin Glucuronide [periplasm]

669. Glucuronate transport in via proton symport Indomethacin Glucuronide, periplasmatic
   H+ [periplasm] + Indomethacin Glucuronide [periplasm] => H+ [cytosol] + Indomethacin Glucuronide [cytosol]

670. beta-glucuronidase reaction product export Indomethacin, periplasmatic
   Indomethacin [cytosol] => Indomethacin [periplasm]

671. Indomethacin diffusion extracellular to periplasm
   Indomethacin [extracellular space] <=> Indomethacin [periplasm]

672. indole-3-acetate diffusion extracellular to periplasm
   indole-3-acetate [extracellular space] <=> indole-3-acetate [periplasm]

673. Indole-3-acetate transport in via proton symport reversible, periplasmatic
   H+ [periplasm] + indole-3-acetate [periplasm] <=> H+ [cytosol] + indole-3-acetate [cytosol]

674. Indole diffusion extracellular to periplasm
   Indole [extracellular space] <=> Indole [periplasm]

675. Indole transport via proton symport, reversible, periplasmatic
   H+ [periplasm] + Indole [periplasm] <=> H+ [cytosol] + Indole [cytosol]

676. Inosine diffusion extracellular to periplasm
   Inosine [extracellular space] <=> Inosine [periplasm]

677. Inosine Transport in via Proton Symport, Reversible, periplasmatic
   H+ [periplasm] + Inosine [periplasm] <=> H+ [cytosol] + Inosine [cytosol]

678. Indanyl Glucuronide M1 diffusion extracellular to periplasm
   Indanyl Glucuronide M1 [extracellular space] <=> Indanyl Glucuronide M1 [periplasm]

679. Glucuronate transport in via proton symport Indanyl Glucuronide M1, periplasmatic
   H+ [periplasm] + Indanyl Glucuronide M1 [periplasm] => H+ [cytosol] + Indanyl Glucuronide M1 [cytosol]

680. beta-glucuronidase reaction product export Indinavir, periplasmatic
   Indinavir [cytosol] => Indinavir [periplasm]

681. Indinavir diffusion extracellular to periplasm
   Indinavir [extracellular space] <=> Indinavir [periplasm]

682. Isethionic acid diffusion extracellular to periplasm
   Isethionic acid [extracellular space] <=> Isethionic acid [periplasm]

683. isethionate transport via ABC system, periplasmatic
   ATP [cytosol] + H2O [cytosol] + Isethionic acid [periplasm] => ADP [cytosol] + H+ [cytosol] + Isethionic acid [cytosol] + phosphate [cytosol]

684. Isoniazid diffusion extracellular to periplasm
   Isoniazid [extracellular space] <=> Isoniazid [periplasm]

685. Isoniazid permease, periplasmatic
   Isoniazid [periplasm] <=> Isoniazid [cytosol]

686. Isosorbide 5-Mononitrate 2-Beta-D-Glucuronide diffusion extracellular to periplasm
   Isosorbide 5-Mononitrate 2-Beta-D-Glucuronide [extracellular space] <=> Isosorbide 5-Mononitrate 2-Beta-D-Glucuronide [periplasm]